Glycolate, glyoxylate interconversions in Bacillus anthracis str. 'Ames Ancestor'
Subsystem of Bacillus anthracis str. 'Ames Ancestor' SEED model (ModelSEED/ProjectNotebooks), a genome-scale metabolic model of Bacillus anthracis str. 'Ames Ancestor'. It holds 4 reactions and 2 genes.

1. D-Glycerate:NADP+ 2-oxidoreductase (rxn01011), EC 1.1.1.26
   NAD + Glycerate <=> NADH + H+ + Hydroxypyruvate  (cytosol)
   Genes: (peg.1625) or (peg.5055)

2. D-Glycerate:NADP+ 2-oxidoreductase (rxn01013), EC 1.1.1.79
   NADP + Glycerate <=> NADPH + H+ + Hydroxypyruvate  (cytosol)
   Genes: (peg.1625) or (peg.5055)

3. Glycolate:NAD+ oxidoreductase (rxn00512), EC 1.1.1.26
   NAD + Glycolate <=> NADH + Glyoxalate + H+  (cytosol)
   Genes: peg.5055

4. Glycolate:NADP+ oxidoreductase (rxn00324), EC 1.1.1.79
   NADP + Glycolate <=> NADPH + Glyoxalate + H+  (cytosol)
   Genes: peg.5055